One subsystem of Lactobacillus acidophilus strain LA1 (Tjmoutinho/Lactobacillus), a genome-scale metabolic model of Lactobacillus acidophilus: 8 reactions and 9 genes.
The model file names no subsystems; reactions are grouped by the subsystem or pathway that their identifiers have in BiGG, VMH, KEGG or MetaCyc, so a group may be only a fragment of its pathway.

1. (R)-Lactate:ferricytochrome-c 2-oxidoreductase, EC 1.1.2.4
   2 Cytochrome c3+ + D-Lactate <-> Pyruvate + 2 H+ + 2 Cytochrome c2+  (cytosol)
   Genes: 1579__SBML_DOTPSBML_DOT__peg_._55

2. Pyruvate:oxygen 2-oxidoreductase (phosphorylating), EC 1.2.3.3
   O2 + Phosphate + Pyruvate + H+ -> CO2 + H2O2 + Acetylphosphate  (cytosol)
   Genes: 1579__SBML_DOTPSBML_DOT__peg_._1912

3. (R)-Lactate:NAD+ oxidoreductase, EC 1.1.1.28
   NAD + D-Lactate <-> NADH + Pyruvate + H+  (cytosol)
   Genes: 1579__SBML_DOTPSBML_DOT__peg_._55 or 1579__SBML_DOTPSBML_DOT__peg_._55

4. (S)-Lactate:ferricytochrome-c 2-oxidoreductase, EC 1.1.2.3
   2 Cytochrome c3+ + L-Lactate <-> Pyruvate + 2 H+ + 2 Cytochrome c2+  (cytosol)
   Genes: 1579__SBML_DOTPSBML_DOT__peg_._1465 or 1579__SBML_DOTPSBML_DOT__peg_._260 or 1579__SBML_DOTPSBML_DOT__peg_._883

5. phosphate:oxaloacetate carboxy-lyase (adding phosphate;phosphoenolpyruvate-forming), EC 4.1.1.31
   Phosphate + Oxaloacetate + H+ <-> H2O + CO2 + Phosphoenolpyruvate  (cytosol)
   Genes: 1579__SBML_DOTPSBML_DOT__peg_._1058

6. oxaloacetate carboxy-lyase (pyruvate-forming), EC 1.1.1.38, 1.1.1.40, 4.1.1.112
   Oxaloacetate + H+ -> CO2 + Pyruvate  (cytosol)
   Genes: 1579__SBML_DOTPSBML_DOT__peg_._1134

7. (S)-malate:NAD+ oxidoreductase (decarboxylating), EC 1.1.1.38, 1.1.1.39
   NAD + L-Malate -> NADH + CO2 + Pyruvate  (cytosol)
   Genes: 1579__SBML_DOTPSBML_DOT__peg_._1043

8. (S)-lactate acetaldehyde-lyase (formate-forming), EC 4.1.2.36
   L-Lactate <-> Formate + Acetaldehyde  (cytosol)
   Genes: 1579__SBML_DOTPSBML_DOT__peg_._381

Genes: 1579__SBML_DOTPSBML_DOT__peg_._1912, 1579__SBML_DOTPSBML_DOT__peg_._55, 1579__SBML_DOTPSBML_DOT__peg_._1058, 1579__SBML_DOTPSBML_DOT__peg_._1134, 1579__SBML_DOTPSBML_DOT__peg_._1465, 1579__SBML_DOTPSBML_DOT__peg_._260, 1579__SBML_DOTPSBML_DOT__peg_._883, 1579__SBML_DOTPSBML_DOT__peg_._1043, 1579__SBML_DOTPSBML_DOT__peg_._381

Subsystem: Pyruvate metabolism